L-ascorbate degradation II (bacterial, aerobic) in an organism or community that the file does not name
Subsystem of output_orthofinder_from_ec042 (PaulineGHG/aucomana), a genome-scale metabolic model of an organism or community that the file does not name. It holds 5 reactions and 7 genes.

reaction | equation | compartment | EC | gene rule | PMID
RXN0-703: 2,3-diketo-l-gulonate reductase | H+ + 2,3-didehydro-L-gulonate + NADH → 3-dehydro-L-gulonate + NAD+ | cytosol | - | EcHS_A3779 | -
RXN0-704: L-xylulose/3-keto-L-gulonate kinase | 3-dehydro-L-gulonate + ATP → H+ + 3-dehydro-L-gulonate 6-phosphate + ADP | cytosol | - | EcHS_A3784 | -
RXN0-705: 3-keto-L-gulonate-6-phosphate decarboxylase | H+ + 3-dehydro-L-gulonate 6-phosphate → L-xylulose 5-phosphate + CO2 | cytosol | - | EcHS_A3785 | -
LXULRU5P-RXN: putative L-ribulose-5-phosphate 3-epimerase | L-xylulose 5-phosphate → L-ribulose 5-phosphate | cytosol | - | EcHS_A3786 | -
RIBULPEPIM-RXN: L-ribulose-5-phosphate 4-epimerase (L-ascorbate utilization protein F) | L-ribulose 5-phosphate ⇌ D-xylulose 5-phosphate | cytosol | - | (EcHS_A3787) or (EcHS_A4442) or (EcHS_A0065) | -

Genes: EcHS_A3786, EcHS_A3787, EcHS_A4442, EcHS_A0065, EcHS_A3779, EcHS_A3784, EcHS_A3785